Glyoxylate and dicarboxylate metabolism in an organism or community that the file does not name
Subsystem of SRR9274872.asm1 (Gibbons-Lab/2021_microbiome_course_data), a genome-scale metabolic model of an organism or community that the file does not name. It holds 3 reactions and 5 genes.
The model file names no subsystems; reactions are grouped by the subsystem or pathway that their identifiers have in BiGG, VMH, KEGG or MetaCyc, so a group may be only a fragment of its pathway.

reaction | equation | compartment | EC | gene rule | PMID
2-dehydro-3-deoxy-phosphogluconate aldolase | 4 Hydroxy 2 oxoglutarate <-> Glyoxylate + Pyruvate | cytosol | 4.1.3.16, 4.1.3.42 | k141_142_36 | -
Glyoxylate oxidase | Glyoxylate + H2O + NAD+ -> 2 H+ + NADH + Oxalate | cytosol | - | k141_58_37 | -
(3R)-3-Hydroxybutanoyl-CoA hydro-lyase | (R)-3-Hydroxybutyryl-CoA <-> Crotonoyl-CoA + H2O | cytosol | 4.2.1.55 | k141_109_59 or k141_138_14 or k141_167_1 | -